One subsystem of iFF708 (Sophlechim/Modelagem-in-silico-de-plataformas-microbianas-em-escala-gen-mica), a genome-scale metabolic model of Saccharomyces cerevisiae S288C: 52 reactions and 28 genes.

1. Diamine transaminase, EC 2.6.1.29
   acetyl-CoA_C23H38N7O17P3S + spermidine_C7H19N3 -> coenzyme A_C21H36N7O16P3S + N1-acetylspermidine_C9H21N3O  (cytosol)

2. Polyamine oxidase, EC 1.5.3.11
   oxygen + N1-acetylspermidine_C9H21N3O -> hydrogen peroxide_H2O2 + N-acetylputrescine_C6H14N2O + 3-aminopropanal_C3H7NO  (cytosol)

3. Peroxisomal catalase A, EC 1.11.1.6
   2 hydrogen peroxide_H2O2 -> oxygen  (cytosol)
   Genes: CTA1 [YDR256C]

4. Catalase T, EC 1.11.1.6
   2 hydrogen peroxide_H2O2 -> oxygen  (cytosol)
   Genes: CTT1 [YGR088W]

5. Polyamine oxidase, EC 1.5.3.11
   N-acetylputrescine_C6H14N2O + oxygen -> hydrogen peroxide_H2O2 + 3-aminopropanal_C3H7NO + 4-aminobutanal_C4H9NO  (cytosol)

6. Aldehyde dehydrogenase 5, mitochondrial, EC 1.2.1.3
   acetaldehyde_C2H4O + NADP(+)_C21H28N7O17P3 -> acetate_C2H4O2 + NADPH_C21H30N7O17P3  (mitochondrion)
   Genes: ALD5 [YER073W]

7. Diamine transaminase, EC 2.6.1.29
   acetyl-CoA_C23H38N7O17P3S + spermine_C10H26N4 -> N1-acetylspermine_C12H28N4O + coenzyme A_C21H36N7O16P3S  (cytosol)

8. Polyamine oxidase, EC 1.5.3.11
   N1-acetylspermine_C12H28N4O + oxygen -> hydrogen peroxide_H2O2 + N1-acetylspermidine_C9H21N3O + 3-aminopropanal_C3H7NO  (cytosol)

9. Phospho-2-keto-3-deoxyheptonate aldolase, EC 2.5.1.54
   D-erythrose 4-phosphate_C4H9O7P + phosphoenolpyruvate_C3H5O6P -> phosphate_H3O4P + 2-dehydro-3-deoxy-D-arabino-heptonate 7-phosphate_C7H13O10P  (cytosol)
   Genes: ARO3 [YDR035W]

10. 3-dehydroquinate synthase, EC 4.2.3.4
   2-dehydro-3-deoxy-D-arabino-heptonate 7-phosphate_C7H13O10P -> phosphate_H3O4P + 3-dehydroquinate_C7H10O6  (cytosol)
   Genes: ARO1 [YDR127W]

11. 3-dehydroquinate dehydratase, EC 4.2.1.10
   3-dehydroquinate_C7H10O6 -> 3-dehydroshikimate_C7H8O5  (cytosol)
   Genes: ARO1 [YDR127W]

12. Shikimate dehydrogenase, EC 1.1.1.25
   NADPH_C21H30N7O17P3 + 3-dehydroshikimate_C7H8O5 -> NADP(+)_C21H28N7O17P3 + shikimate_C7H10O5  (cytosol)
   Genes: ARO1 [YDR127W]

13. Prephenate dehydrogenase [NADP+], EC 1.3.1.13
   NADP(+)_C21H28N7O17P3 + prephenate_C10H10O6 -> NADPH_C21H30N7O17P3 + 3-(4-hydroxyphenyl)pyruvate_C9H8O4 + CO2_CO2  (cytosol)
   Genes: TYR1 [YBR166C]

14. Kynurenine 3-monooxygenase, EC 1.14.13.9
   NADPH_C21H30N7O17P3 + L-kynurenine_C10H12N2O3 + oxygen -> NADP(+)_C21H28N7O17P3 + 3-hydroxykynurenine_C10H12N2O4  (cytosol)
   Genes: BNA4 [YBL098W]

15. Kynureninase, EC 3.7.1.3
   3-hydroxykynurenine_C10H12N2O4 -> 3-hydroxyanthranilate_C7H7NO3 + L-alanine_C3H7NO2  (cytosol)
   Genes: BNA5 [YLR231C]

16. 3-hydroxyanthranilate 3,4-dioxygenase, EC 1.13.11.6
   3-hydroxyanthranilate_C7H7NO3 + oxygen -> 2-amino-3-carboxymuconate semialdehyde_C7H7NO5  (cytosol)
   Genes: BNA1 [YJR025C]

17. Picolinic acid decarboxylase, EC 4.1.1.45
   2-amino-3-carboxymuconate semialdehyde_C7H7NO5 -> 2-aminomuconic 6-semialdehyde_C6H7NO3 + CO2_CO2  (cytosol)

18. Hypothetical enzyme, EC 1.2.1.32
   NAD(+)_C21H27N7O14P2 + 2-aminomuconic 6-semialdehyde_C6H7NO3 -> 2-aminomuconate_C6H7NO4 + NADH_C21H29N7O14P2  (cytosol)

19. Hypothetical enzyme, EC 1.5.1.-
   NADPH_C21H30N7O17P3 + 2-aminomuconate_C6H7NO4 -> NADP(+)_C21H28N7O17P3 + 2-oxoadipate_C6H8O5 + NH3_H3N  (cytosol)

20. Magnesium-activated aldehyde dehydrogenase, cytosolic, EC 1.2.1.3
   acetaldehyde_C2H4O + NADP(+)_C21H28N7O17P3 -> NADPH_C21H30N7O17P3 + acetate_C2H4O2  (cytosol)
   Genes: ALD6 [YPL061W]

21. Aspartate aminotransferase, cytoplasmic, EC 2.6.1.1
   L-glutamate_C5H9NO4 + 3-(4-hydroxyphenyl)pyruvate_C9H8O4 <-> L-tyrosine_C9H11NO3 + 2-oxoglutarate_C5H6O5  (cytosol)
   Genes: AAT2 [YLR027C]

22. Aspartate aminotransferase, mitochondrial, EC 2.6.1.1
   L-glutamate_C5H9NO4 + 3-(4-hydroxyphenyl)pyruvate_C9H8O4 <-> L-tyrosine_C9H11NO3 + 2-oxoglutarate_C5H6O5  (cytosol)
   Genes: AAT1 [YKL106W]

23. Aromatic amino acid aminotransferase 2, EC 2.6.1.-
   L-glutamate_C5H9NO4 + phenylpyruvate_C9H8O3 <-> L-phenylalanine_C9H11NO2 + 2-oxoglutarate_C5H6O5  (cytosol)
   Genes: ARO9 [YHR137W]

24. Aromatic amino acid aminotransferase 2, EC 2.6.1.-
   L-glutamate_C5H9NO4 + 3-(4-hydroxyphenyl)pyruvate_C9H8O4 -> L-tyrosine_C9H11NO3 + 2-oxoglutarate_C5H6O5  (cytosol)
   Genes: ARO9 [YHR137W]

25. 4-hydroxyphenylpyruvate dioxygenase, EC 1.3.11.27
   oxygen + 3-(4-hydroxyphenyl)pyruvate_C9H8O4 -> homogentisate_C8H8O4 + CO2_CO2  (cytosol)

26. Homogentisate 1,2-dioxygenase, EC 1.13.11.5
   homogentisate_C8H8O4 + oxygen -> 4-maleylacetoacetate_C8H8O6  (cytosol)

27. Maleyl-acetoacetate isomerase, EC 5.2.1.2
   4-maleylacetoacetate_C8H8O6 -> 4-fumarylacetoacetate_C8H8O6  (cytosol)

28. Fumarylacetoacetase, EC 3.7.1.2
   4-fumarylacetoacetate_C8H8O6 -> fumarate_C4H4O4 + acetoacetate_C4H6O3  (cytosol)

29. Aromatic amino acid aminotransferase 1, EC 2.6.1.-
   L-glutamate_C5H9NO4 + 3-(4-hydroxyphenyl)pyruvate_C9H8O4 -> L-tyrosine_C9H11NO3 + 2-oxoglutarate_C5H6O5  (cytosol)
   Genes: ARO8 [YGL202W]

30. Shikimate kinase, EC 2.7.1.71
   ATP_C10H16N5O13P3 + shikimate_C7H10O5 -> ADP_C10H15N5O10P2 + shikimate 3-phosphate_C7H11O8P  (cytosol)
   Genes: ARO1 [YDR127W]

31. 3-phosphoshikimate 1-carboxyvinyltransferase, EC 2.5.1.19
   phosphoenolpyruvate_C3H5O6P + shikimate 3-phosphate_C7H11O8P -> 5-O-(1-carboxyvinyl)-3-phosphoshikimate_C10H13O10P + phosphate_H3O4P  (cytosol)
   Genes: ARO1 [YDR127W]

32. Chorismate synthase, EC 4.2.3.5
   5-O-(1-carboxyvinyl)-3-phosphoshikimate_C10H13O10P -> phosphate_H3O4P + chorismate_C10H10O6  (cytosol)
   Genes: ARO2 [YGL148W]

33. Glutamine amidotransferase, EC 4.1.3.27
   chorismate_C10H10O6 + L-glutamine_C5H10N2O3 -> L-glutamate_C5H9NO4 + pyruvate_C3H4O3 + anthranilate_C7H7NO2  (cytosol)
   Genes: TRP3 [YKL211C]

34. Anthranilate phosphoribosyltransferase, EC 2.4.2.18
   5-phospho-alpha-D-ribose 1-diphosphate_C5H13O14P3 + anthranilate_C7H7NO2 -> N-(5-phospho-D-ribosyl)anthranilate_C12H16NO9P + diphosphate_H4O7P2  (cytosol)
   Genes: TRP4 [YDR354W]

35. N-(5'-phosphoribosyl)anthranilate isomerase, EC 5.3.1.24
   N-(5-phospho-D-ribosyl)anthranilate_C12H16NO9P -> 1-(2-carboxyphenylamino)-1-deoxy-D-ribulose 5-phosphate_C12H16NO9P  (cytosol)
   Genes: TRP1 [YDR007W]

36. Indole-3-glycerol phosphate synthase, EC 4.1.1.48
   1-(2-carboxyphenylamino)-1-deoxy-D-ribulose 5-phosphate_C12H16NO9P -> 1-(indol-3-yl)glycerol 3-phosphate_C11H14NO6P + CO2_CO2  (cytosol)
   Genes: TRP3 [YKL211C]

37. Tryptophan synthase, EC 4.2.1.20
   L-serine_C3H7NO3 + 1-(indol-3-yl)glycerol 3-phosphate_C11H14NO6P -> D-glyceraldehyde 3-phosphate_C3H7O6P + L-tryptophan_C11H12N2O2  (cytosol)
   Genes: TRP5 [YGL026C]

38. Indoleamine 2,3-dioxygenase family protein, EC 1.13.11.-
   oxygen + L-tryptophan_C11H12N2O2 -> L-formylkynurenine_C11H12N2O4  (cytosol)
   Genes: BNA2 [YJR078W]

39. Kynurenine formamidase, EC 3.5.1.9
   L-formylkynurenine_C11H12N2O4 -> formate_CH2O2 + L-kynurenine_C10H12N2O3  (cytosol)

40. Kynureninase, EC 3.7.1.3
   L-kynurenine_C10H12N2O3 -> L-alanine_C3H7NO2 + anthranilate_C7H7NO2  (cytosol)
   Genes: BNA5 [YLR231C]

41. Anthranilate synthase component 2
   chorismate_C10H10O6 -> 4-hydroxybenzoate_C7H6O3 + pyruvate_C3H4O3  (cytosol)
   Genes: TRP3 [YKL211C]

42. Chorismate mutase, EC 5.4.99.5
   chorismate_C10H10O6 -> prephenate_C10H10O6  (cytosol)
   Genes: ARO7 [YPR060C]

43. Prephanate dehydrogenase, EC 1.3.1.12
   prephenate_C10H10O6 + NAD(+)_C21H27N7O14P2 -> NADH_C21H29N7O14P2 + 3-(4-hydroxyphenyl)pyruvate_C9H8O4 + CO2_CO2  (cytosol)

44. Prephenate dehydratase, EC 4.2.1.51
   prephenate_C10H10O6 -> phenylpyruvate_C9H8O3 + CO2_CO2  (cytosol)
   Genes: PHA2 [YNL316C]

45. Anthranilate synthase component 1, EC 4.1.3.27
   chorismate_C10H10O6 + L-glutamine_C5H10N2O3 -> L-glutamate_C5H9NO4 + pyruvate_C3H4O3 + anthranilate_C7H7NO2  (cytosol)
   Genes: TRP2 [YER090W]

46. Phospho-2-keto-3-deoxyheptonate aldolase, EC 2.5.1.54
   D-erythrose 4-phosphate_C4H9O7P + phosphoenolpyruvate_C3H5O6P -> phosphate_H3O4P + 2-dehydro-3-deoxy-D-arabino-heptonate 7-phosphate_C7H13O10P  (cytosol)
   Genes: ARO4 [YBR249C]

47. Aldehyde dehydrogenase [NAD(P)+] 1, EC 1.2.1.5
   acetaldehyde_C2H4O + NAD(+)_C21H27N7O14P2 -> NADH_C21H29N7O14P2 + acetate_C2H4O2  (cytosol)
   Genes: ALD2 [YMR170C]

48. Aldehyde dehydrogenase [NAD(P)+] 2, EC 1.2.1.5
   acetaldehyde_C2H4O + NAD(+)_C21H27N7O14P2 -> NADH_C21H29N7O14P2 + acetate_C2H4O2  (cytosol)
   Genes: ALD3 [YMR169C]

49. Probable amidase, EC 3.5.1.4
   2-phenylacetamide_C8H9NO -> NH3_H3N + phenylacetic acid_C8H8O2  (cytosol)
   Genes: AMD2 [YDR242W]

50. Probable amidase, EC 3.5.1.4
   indole-3-acetamide_C10H10N2O -> indole-3-acetate_C10H9NO2 + NH3_H3N  (cytosol)
   Genes: AMD2 [YDR242W]

51. Potassium-activated aldehyde dehydrogenase, mitochondrial, EC 1.2.1.3
   acetaldehyde_C2H4O + NAD(+)_C21H27N7O14P2 -> acetate_C2H4O2 + NADH_C21H29N7O14P2  (mitochondrion)
   Genes: ALD4 [YOR374W]

52. Potassium-activated aldehyde dehydrogenase, mitochondrial, EC 1.2.1.3
   acetaldehyde_C2H4O + NADP(+)_C21H28N7O17P3 -> acetate_C2H4O2 + NADPH_C21H30N7O17P3  (mitochondrion)
   Genes: ALD4 [YOR374W]

Genes: BNA4, BNA2, BNA1, BNA5, AAT2, ALD5, TRP4, TRP1, TRP5, ARO1, TYR1, TRP3, ARO9, ARO7, ARO8, ARO3, ARO4, ARO2, ALD2, ALD3, ALD6, CTA1, AAT1, AMD2, ALD4, TRP2, PHA2, CTT1

Subsystem: Phenylalanine, tyrosine, and tryptophan biosynthesis (aromatic amino acids)